4-oxopentanoate degradation in an organism or community that the file does not name
Subsystem of output (mishakula-group/BioEMMA_article), a genome-scale metabolic model of an organism or community that the file does not name. It holds 30 reactions and 14 genes.

reaction | equation | compartment | EC | gene rule | PMID
rxn00598_c0: Succinyl-CoA:acetyl-CoA C-acyltransferase | CoA + 3-Oxoadipyl-CoA => Acetyl-CoA + Succinyl-CoA | cytosol | 2.3.1.16, 2.3.1.9 | BJKHBEAE_00895 or BJKHBEAE_00962 or BJKHBEAE_01083 or BJKHBEAE_03118 or BJKHBEAE_04013 | -
rxn00178_c0: Acetyl-CoA:acetyl-CoA C-acetyltransferase | 2 Acetyl-CoA <=> CoA + Acetoacetyl-CoA | cytosol | 2.3.1.16, 2.3.1.9 | BJKHBEAE_00895 or BJKHBEAE_00962 or BJKHBEAE_01083 or BJKHBEAE_03118 or BJKHBEAE_04013 | -
rxn01453_c0: (R)-3-Hydroxybutanoyl-CoA:NADP+ oxidoreductase | H+ + NADPH + Acetoacetyl-CoA => NADP + (R)-3-Hydroxybutanoyl-CoA | cytosol | 1.1.1.36 | BJKHBEAE_00963 or BJKHBEAE_01366 or BJKHBEAE_02364 or BJKHBEAE_02789 or BJKHBEAE_03119 | -
rxn03861_c0: (S)-3-Hydroxybutanoyl-CoA:NADP+ oxidoreductase | 2 H+ + NADPH + Acetoacetyl-CoA => NADP + 3-Hydroxybutanoyl-CoA | cytosol | 1.1.1.36 | BJKHBEAE_00963 or BJKHBEAE_01366 or BJKHBEAE_02364 or BJKHBEAE_02789 or BJKHBEAE_03119 or BJKHBEAE_04011 | -
rxn11381_c0: 3_Hydroxybutyryl_CoA_reductase | NAD + M_3_Hydroxybutyryl_CoA <=> 2 H+ + NADH + Acetoacetyl-CoA | cytosol | 1.1.1.36 | BJKHBEAE_00963 or BJKHBEAE_01366 or BJKHBEAE_02364 or BJKHBEAE_02789 or BJKHBEAE_03119 | -
rxn00676_c0: acetyl-CoA:propanoyl-CoA 2-C-acetyltransferase | Acetyl-CoA + Propionyl-CoA <=> CoA + 2-Methylacetoacetyl-CoA | cytosol | 2.3.1.16, 2.3.1.9 | BJKHBEAE_00895 or BJKHBEAE_00962 or BJKHBEAE_01083 or BJKHBEAE_03118 or BJKHBEAE_04013 | -
rxn00874_c0: butanoyl-CoA:acetyl-CoA C-butanoyltransferase | Acetyl-CoA + Butyryl-CoA <=> CoA + 3-Oxohexanoyl-CoA | cytosol | 2.3.1.16, 2.3.1.9 | BJKHBEAE_00895 or BJKHBEAE_00962 or BJKHBEAE_01083 or BJKHBEAE_03118 or BJKHBEAE_04013 | -
rxn12770_c0: (3R)-3-Hydroxyacyl-CoA:NADP+ oxidoreductase | H+ + NADPH + 3-Oxohexanoyl-CoA <=> NADP + (R)-Hydroxyhexanoyl-CoA | cytosol | 1.1.1.36 | BJKHBEAE_00963 or BJKHBEAE_01366 or BJKHBEAE_02364 or BJKHBEAE_02789 or BJKHBEAE_03119 | -
rxn02680_c0: Octanoyl-CoA:acetyl-CoA C-acyltransferase | Acetyl-CoA + Octanoyl-CoA <=> CoA + 3-Oxodecanoyl-CoA | cytosol | 2.3.1.16, 2.3.1.9 | BJKHBEAE_00895 or BJKHBEAE_00962 or BJKHBEAE_01083 or BJKHBEAE_03118 or BJKHBEAE_04013 | -
rxn12767_c0: (3R)-3-Hydroxyacyl-CoA:NADP+ oxidoreductase | H+ + NADPH + 3-Oxodecanoyl-CoA <=> NADP + (R)-Hydroxydecanoyl-CoA | cytosol | 1.1.1.36 | BJKHBEAE_00963 or BJKHBEAE_01366 or BJKHBEAE_02364 or BJKHBEAE_02789 or BJKHBEAE_03119 | -
rxn02804_c0: myristoyl-CoA:acetylCoA C-myristoyltransferase | Acetyl-CoA + Myristoyl-CoA <=> CoA + 3-Oxopalmitoyl-CoA | cytosol | 2.3.1.16, 2.3.1.9 | BJKHBEAE_00895 or BJKHBEAE_00962 or BJKHBEAE_01083 or BJKHBEAE_03118 or BJKHBEAE_04013 | -
rxn03243_c0: Decanoyl-CoA:acetyl-CoA C-acyltransferase | Acetyl-CoA + Decanoyl-CoA <=> CoA + 3-Oxododecanoyl-CoA | cytosol | 2.3.1.16, 2.3.1.9 | BJKHBEAE_00895 or BJKHBEAE_00962 or BJKHBEAE_01083 or BJKHBEAE_03118 or BJKHBEAE_04013 | -
rxn12768_c0: (R)-Hydroxyacyl-CoA:NADP oxidoreductase | H+ + NADPH + 3-Oxododecanoyl-CoA <=> NADP + (R)-3-Hydroxydodecanoyl-CoA | cytosol | 1.1.1.36 | BJKHBEAE_00963 or BJKHBEAE_01366 or BJKHBEAE_02364 or BJKHBEAE_02789 or BJKHBEAE_03119 | -
rxn03248_c0: Hexanoyl-CoA:acetyl-CoA C-acyltransferase | Acetyl-CoA + Hexanoyl-CoA <=> CoA + 3-Oxooctanoyl-CoA | cytosol | 2.3.1.16, 2.3.1.9 | BJKHBEAE_00895 or BJKHBEAE_00962 or BJKHBEAE_01083 or BJKHBEAE_03118 or BJKHBEAE_04013 | -
rxn12771_c0: (3R)-3-Hydroxyacyl-CoA:NADP+ oxidoreductase | H+ + NADPH + 3-Oxooctanoyl-CoA <=> NADP + (R)-Hydroxyoctanoyl-CoA | cytosol | 1.1.1.36 | BJKHBEAE_00963 or BJKHBEAE_01366 or BJKHBEAE_02364 or BJKHBEAE_02789 or BJKHBEAE_03119 | -
rxn03796_c0: rxn03796 | CoA + Benzoyl acetyl-CoA <=> H+ + Acetyl-CoA + Benzoyl-CoA | cytosol | 2.3.1.16, 2.3.1.9 | BJKHBEAE_00895 or BJKHBEAE_00962 or BJKHBEAE_01083 or BJKHBEAE_03118 or BJKHBEAE_04013 | -
rxn05831_c0: Acyl-CoA:acetyl-CoA C-acyltransferase | Acetyl-CoA + Acyl-CoA <=> CoA + 3-Oxoacyl-CoA | cytosol | 2.3.1.16, 2.3.1.9 | BJKHBEAE_00895 or BJKHBEAE_00962 or BJKHBEAE_01083 or BJKHBEAE_03118 or BJKHBEAE_04013 | -
rxn06038_c0: (3R)-3-Hydroxyacyl-CoA:NADP+ oxidoreductase | NADP + (R)-3-Hydroxyacyl-CoA <=> H+ + NADPH + 3-Oxoacyl-CoA | cytosol | 1.1.1.36 | BJKHBEAE_00963 or BJKHBEAE_01366 or BJKHBEAE_03119 | -
rxn06510_c0: Lauroyl-CoA:acetyl-CoA C-acyltransferase | Acetyl-CoA + Lauroyl-CoA <=> CoA + 3-Oxotetradecanoyl-CoA | cytosol | 2.3.1.16, 2.3.1.9 | BJKHBEAE_00895 or BJKHBEAE_00962 or BJKHBEAE_01083 or BJKHBEAE_03118 or BJKHBEAE_04013 | -
rxn12769_c0: (3R)-3-Hydroxyacyl-CoA:NADP+ oxidoreductase | H+ + NADPH + 3-Oxotetradecanoyl-CoA <=> NADP + (R)-3-hydroxytetradecanoyl-coa | cytosol | 1.1.1.36 | BJKHBEAE_00963 or BJKHBEAE_01366 or BJKHBEAE_02364 or BJKHBEAE_02789 or BJKHBEAE_03119 | -
rxn07681_c0: rxn07681 | Acetyl-CoA + OPC6-CoA <=> CoA + 3-Oxo-OPC8-CoA | cytosol | 2.3.1.16, 2.3.1.9 | BJKHBEAE_00895 or BJKHBEAE_00962 or BJKHBEAE_01083 or BJKHBEAE_03118 or BJKHBEAE_04013 | -
rxn07685_c0: rxn07685 | Acetyl-CoA + OPC4-CoA <=> CoA + 3-Oxo-OPC6-CoA | cytosol | 2.3.1.16, 2.3.1.9 | BJKHBEAE_00895 or BJKHBEAE_00962 or BJKHBEAE_01083 or BJKHBEAE_03118 or BJKHBEAE_04013 | -
rxn07689_c0: rxn07689 | Acetyl-CoA + (+)-7-Isojasmonic acid CoA <=> CoA + 3-Oxo-OPC4-CoA | cytosol | 2.3.1.16, 2.3.1.9 | BJKHBEAE_00895 or BJKHBEAE_00962 or BJKHBEAE_01083 or BJKHBEAE_03118 or BJKHBEAE_04013 | -
rxn07727_c0: rxn07727 | Acetyl-CoA + (4Z,7Z,10Z,13Z,16Z,19Z)-Docosahexaenoyl-CoA <=> CoA + (6Z,9Z,12Z,15Z,18Z,21Z)-3-Oxotetracosahexa-6,9,12,15,18,21-enoyl-CoA | cytosol | 2.3.1.16, 2.3.1.9 | BJKHBEAE_00895 or BJKHBEAE_00962 or BJKHBEAE_01083 or BJKHBEAE_03118 or BJKHBEAE_04013 | -
rxn07743_c0: rxn07743 | Acetyl-CoA + (4Z,7Z,10Z,13Z,16Z)-Docosapentaenoyl-CoA <=> CoA + (6Z,9Z,12Z,15Z,18Z)-3-Oxotetracosapenta-6,9,12,15,18-enoyl-CoA | cytosol | 2.3.1.16, 2.3.1.9 | BJKHBEAE_00895 or BJKHBEAE_00962 or BJKHBEAE_01083 or BJKHBEAE_03118 or BJKHBEAE_04013 | -
rxn07880_c0: 7-methyl-3-oxo-6-octenoyl-CoA:acetyl-CoA C-acyltransferase | CoA + 7-Methyl-3-oxo-6-octenoyl-CoA <=> Acetyl-CoA + 5-Methylhex-4-enoyl-CoA | cytosol | 2.3.1.16, 2.3.1.9 | BJKHBEAE_00895 or BJKHBEAE_00962 or BJKHBEAE_01083 or BJKHBEAE_03118 or BJKHBEAE_04013 | -
rxn07884_c0: 3-methylcrotonyl-CoA:acetyl-CoA C-acyltransferase | CoA + 5-Methyl-3-oxo-4-hexenoyl-CoA <=> H+ + Acetyl-CoA + Dimethylacryloyl-CoA | cytosol | 2.3.1.16, 2.3.1.9 | BJKHBEAE_00895 or BJKHBEAE_00962 or BJKHBEAE_01083 or BJKHBEAE_03118 or BJKHBEAE_04013 | -
rxn00873_c0: Butanoate:CoA ligase (AMP-forming) | ATP + CoA + Butyrate => PPi + H+ + AMP + Butyryl-CoA | cytosol | 6.2.1.2, 6.2.1.3 | BJKHBEAE_00184 or BJKHBEAE_00287 or BJKHBEAE_01531 | -
rxn03288_c0: acetyl-CoA C-acyltransferase, putative / 3-ketoacyl-CoA thiolase, putative | CoA + 3alpha,7alpha-Dihydroxy-5beta-24-oxocholestanoyl-CoA => Propionyl-CoA + Chenodeoxyglycocholoyl-CoA | cytosol | 2.3.1.16, 2.3.1.9 | BJKHBEAE_00895 or BJKHBEAE_00962 or BJKHBEAE_01083 or BJKHBEAE_03118 or BJKHBEAE_04013 | -
rxn08767_c0: 3-ketoacyl-CoA thiolase | CoA + 3-Oxostearoyl-CoA => H+ + Acetyl-CoA + Palmitoyl-CoA | cytosol | 2.3.1.16, 2.3.1.9 | BJKHBEAE_00895 or BJKHBEAE_00962 or BJKHBEAE_01083 or BJKHBEAE_03118 or BJKHBEAE_04013 | -